Carbon fixation in photosynthetic organisms - Leclercia sp. LSNIH1
KEGG pathway lei00710
Organism: Leclercia sp. LSNIH1 (Prokaryotes > Bacteria > Enterobacteria > Leclercia)
Derived from the reference map by orthology, which does not show that the pathway is active here.
Class: Metabolism > Energy metabolism

CAM (Crassulacean acid metabolism), dark (module M00168, complete in this genome):
(1) Phosphoenolpyruvate + CO2 => Oxaloacetate. Orthophosphate + Oxaloacetate <=> H2O + Phosphoenolpyruvate + CO2 (R00345, EC 4.1.1.31). Catalysed by phosphoenolpyruvate carboxylase: C2U54_04045.
(2) Oxaloacetate => (S)-Malate. (S)-Malate + NAD+ <=> Oxaloacetate + NADH + H+ (R00342, EC 1.1.1.37). Catalysed by malate dehydrogenase: C2U54_02245.

Reductive pentose phosphate cycle (Calvin cycle) (module M00165, partly present):
(1) CO2 + D-Ribulose 1,5-bisphosphate => 3-Phospho-D-glycerate. Reaction R00024. No gene is listed for this step.
(2) 3-Phospho-D-glycerate => 3-Phospho-D-glyceroyl phosphate. ATP + 3-Phospho-D-glycerate <=> ADP + 3-Phospho-D-glyceroyl phosphate (R01512, EC 2.7.2.3). Catalysed by phosphoglycerate kinase: C2U54_00340.
(3) 3-Phospho-D-glyceroyl phosphate => D-Glyceraldehyde 3-phosphate. D-Glyceraldehyde 3-phosphate + Orthophosphate + NAD+ <=> 3-Phospho-D-glyceroyl phosphate + NADH + H+ (R01061, EC 1.2.1.12). Catalysed by glyceraldehyde 3-phosphate dehydrogenase (phosphorylating): C2U54_14450, gap (C2U54_17340).
(4) D-Glyceraldehyde 3-phosphate <=> Glycerone phosphate (R01015, EC 5.3.1.1). Catalysed by triosephosphate isomerase (TIM): C2U54_04205.
(5) D-Glyceraldehyde 3-phosphate + Glycerone phosphate => D-Fructose 1,6-bisphosphate. D-Fructose 1,6-bisphosphate <=> Glycerone phosphate + D-Glyceraldehyde 3-phosphate (R01068, EC 4.1.2.13). Catalysed by fructose-bisphosphate aldolase, class II: C2U54_00335, C2U54_06420; fructose-bisphosphate aldolase, class I: C2U54_20065.
(6) D-Fructose 1,6-bisphosphate => D-Fructose 6-phosphate. D-Fructose 1,6-bisphosphate + H2O <=> D-Fructose 6-phosphate + Orthophosphate (R00762, EC 3.1.3.11). Catalysed by fructose-1,6-bisphosphatase II: glpX (C2U54_04185); fructose-1,6-bisphosphatase I: C2U54_07135.
(7) D-Fructose 6-phosphate + D-Glyceraldehyde 3-phosphate <=> D-Erythrose 4-phosphate + D-Xylulose 5-phosphate (R01067, EC 2.2.1.1). Catalysed by transketolase: tkt (C2U54_00355), C2U54_10575, C2U54_10580, tkt (C2U54_21785), C2U54_22850, C2U54_22855.
(8) D-Erythrose 4-phosphate + Glycerone phosphate => Sedoheptulose 1,7-bisphosphate. Sedoheptulose 1,7-bisphosphate <=> Glycerone phosphate + D-Erythrose 4-phosphate (R01829, EC 4.1.2.13). Catalysed by fructose-bisphosphate aldolase, class II: C2U54_00335, C2U54_06420; fructose-bisphosphate aldolase, class I: C2U54_20065.
(9) From the product of step 7: D-Erythrose 4-phosphate + D-Fructose 6-phosphate => Sedoheptulose 7-phosphate + D-Glyceraldehyde 3-phosphate. Sedoheptulose 7-phosphate + D-Glyceraldehyde 3-phosphate <=> D-Erythrose 4-phosphate + D-Fructose 6-phosphate (R08575, EC 2.2.1.2). Catalysed by transaldolase: tal (C2U54_08350), tal (C2U54_21780).
(10) From the product of step 8: Sedoheptulose 1,7-bisphosphate => Sedoheptulose 7-phosphate. Reaction R01845. No gene is listed for this step.
(11) Sedoheptulose 7-phosphate + D-Glyceraldehyde 3-phosphate <=> D-Ribose 5-phosphate + D-Xylulose 5-phosphate (R01641, EC 2.2.1.1). Catalysed by transketolase: tkt, C2U54_10575, C2U54_10580, C2U54_22850, C2U54_22855.
(12) D-Ribose 5-phosphate <=> D-Ribulose 5-phosphate (R01056, EC 5.3.1.6). Catalysed by ribose 5-phosphate isomerase A: C2U54_00310.
(13) From the product of step 11: D-Xylulose 5-phosphate => D-Ribulose 5-phosphate. D-Ribulose 5-phosphate <=> D-Xylulose 5-phosphate (R01529, EC 5.1.3.1). Catalysed by ribulose-phosphate 3-epimerase: C2U54_02900.
(14) D-Ribulose 5-phosphate => D-Ribulose 1,5-bisphosphate. ATP + D-Ribulose 5-phosphate <=> ADP + D-Ribulose 1,5-bisphosphate (R01523, EC 2.7.1.19). Catalysed by phosphoribulokinase: C2U54_02810.

Further reactions:
  Oxaloacetate => Phosphoenolpyruvate. ATP + Oxaloacetate <=> ADP + Phosphoenolpyruvate + CO2 (R00341, EC 4.1.1.49). Catalysed by phosphoenolpyruvate carboxykinase (ATP): pckA (C2U54_02990).
  (S)-Malate <=> Pyruvate + CO2. (S)-Malate + NADP+ <=> Pyruvate + CO2 + NADPH + H+ (R00216, EC 1.1.1.40). Catalysed by malate dehydrogenase (oxaloacetate-decarboxylating)(NADP+): C2U54_21770.

Modules complete in this genome:
  CAM (Crassulacean acid metabolism), dark (M00168)
